Gut microbiome atlas model msp_0055: D-Glutamine and D-glutamate metabolism
Organism: Firmicutes bacterium CAG:65 / [Clostridium] sp. 2789STDY5608883 (metagenomic species pangenome msp_0055)
3 reactions.
The model file names no subsystems; reactions are grouped by the subsystem or pathway that their identifiers have in BiGG, VMH, KEGG or MetaCyc, so a group may be only a fragment of its pathway.

1. L-Glutamate racemase, EC 5.1.1.3
   L-Glutamate <-> D-Glutamate  (cytosol)

2. UDP-N-acetylmuramoyl-L-alanine:D-glutamate ligase(ADP-forming), EC 6.3.2.9
   ATP + D-Glutamate + UDP-N-acetylmuramoyl-L-alanine -> ADP + Phosphate + H+ + UDP-N-acetylmuramoyl-L-alanyl-D-glutamate  (cytosol)

3. UDP-N-acetylmuramate:L-alanine ligase (ADP-forming), EC 6.3.2.8
   ATP + L-Alanine + UDP-MurNAc -> ADP + Phosphate + H+ + UDP-N-acetylmuramoyl-L-alanine  (cytosol)